AGORA2 Salmonella enterica subsp enterica serovar Agona str 17 H 06: Reactions with no subsystem
Organism: Salmonella enterica subsp enterica serovar Agona str 17 H 06
32 reactions and 22 genes.

- ADP [cytosol] + 4 H+ [periplasm] + phosphate [cytosol] → ATP [cytosol] + H2O [cytosol] + 3 H+ [cytosol]. ATP synthase (four protons for one ATP), periplasmatic, no gene assigned.
- 2 H+ [cytosol] + 0.5 O2 [cytosol] + Ubiquinol-8 [cytosol] → H2O [cytosol] + 2 H+ [periplasm] + Ubiquinone-8 [cytosol]. cytochrome oxidase bd (ubiquinol-8: 2 protons), periplasmatic, no gene assigned.
- Formate [cytosol] + 3 H+ [cytosol] + Ubiquinone-8 [cytosol] → CO2 [cytosol] + 2 H+ [periplasm] + Ubiquinol-8 [cytosol]. formate dehydrogenase (quinone-8: 2 protons), periplasmatic, no gene assigned.
- 2 Fe2+ + H+ + NAD+ ⇌ 2 Fe3+ + NADH in the cytosol. Fe2 NAD oxidoreductase, encoded by SA17_RS11140.
- 0.0079397 10-Formyltetrahydrofolate + 0.0079397 2-Demethylmenaquinone 8 + 0.0079397 5-Methyltetrahydrofolate + 0.0079397 acyl carrier protein + 0.0018061 Peptidoglycan polymer (n subunits) + 0.0079397 Adenosylcobalamin + 0.26756 L-alanine + 0.0079397 S-Adenosyl-L-methionine + 0.1934 L-arginine + 0.14833 L-asparagine + 0.14833 L-aspartate + 41.2914 ATP + 0.0079397 calcium(2+) + 0.0079397 Chloride + 0.0085871 cardiolipin (tetraoctadecanoyl, n-C18:0) + 0.0085871 cardiolipin (14-methyl-hexadecanoyl, anteiso-C17) + 0.0085871 cardiolipin (15-methyl-hexadecanoyl, iso-C17) + 0.0079397 CoA + 0.0079397 Co2+ + 0.025039 core oligosaccharide lipid A + 0.026124 CTP + 0.0079397 Cu2+ + 0.056954 L-cysteine + 0.012899 dATP + 0.013974 dCTP + 0.013974 dGTP + DNA replication + 0.02504 dTDP-L-rhamnose + 0.012899 dTTP + 0.0079397 FAD + 0.0079397 Fe2+ + 0.0079397 Fe3+ + 0.261 L-glutamine + 0.261 L-glutamate + 0.40933 Glycine + 0.0079397 Reduced glutathione + 0.042403 GTP + 41.257 H+ + 0.081948 L-histidine + 0.27043 L-isoleucine + 0.0079397 potassium + 0.02504 KDO(2)-lipid IV(A) with laurate + 0.34746 L-leucine + 0.3237 L-lysine + 0.1135 L-methionine + 0.0079397 magnesium + 0.0079397 Mn2+ + 0.0079397 Menaquinone 8 + 0.0079397 NAD+ + 0.0079397 NADP+ + 0.0085871 phosphatidylethanolamine (dioctadecanoyl, n-C18:0) + 0.0085871 Phosphatidylethanolamine (14-methyl-hexadecanoyl, anteiso-C17) + 0.0085871 Phosphatidylethanolamine (15-methyl-hexadecanoyl, iso-C17) + 0.0085871 Phosphatidylglycerol (dioctadecanoyl, n-C18:0) + 0.0085871 Phosphatidylglycerol (14-methyl-hexadecanoyl, anteiso-C17) + 0.0085871 Phosphatidylglycerol (15-methyl-hexadecanoyl, iso-C17) + 0.17619 L-phenylalanine + 0.0079397 Protoheme + 0.16103 L-proline + Protein biosynthesis + 0.0079397 Putrescine + 0.0079397 Pyridoxal 5-phosphate + 0.0079397 Ubiquinone-8 + 0.0079397 Riboflavin + RNA transcription + 0.21675 L-serine + 0.0079397 Siroheme + 0.0079397 sulfate + 0.0079397 Spermidine + 0.0079397 5,6,7,8-Tetrahydrofolate + 0.0079397 Thiamine diphosphate + 0.18684 L-threonine + 0.054496 L-tryptophan + 0.11104 L-tyrosine + 0.0018061 Undecaprenyl diphosphate + 0.028225 UTP + 0.30772 L-valine + 0.0079397 Zinc → 0.0072242 Peptidoglycan polymer (n-1 subunits) + 41.257 ADP + 0.0079397 apoprotein + Produced biomass + 0.0079397 Cobinamide + 0.0079397 5,6-Dimethylbenzimidazole + 45.354 H2O + 41.2491 phosphate + 0.18489 Diphosphate in the cytosol. bio1, no gene assigned.
- H+ + NADH + Riboflavin → NAD+ + Reduced riboflavin in the cytosol. flavin reductase (NAD) (EC 1.5.1.36, 1.5.1.41), encoded by SA17_RS17740.
- Reduced ferredoxin + NADP+ → Oxidized ferredoxin + H+ + NADPH in the cytosol. frdo (EC 1.18.1.2), encoded by WP_000796301.1 or SA17_RS23195.
- Hydrogen [cytosol] + 2 H+ [cytosol] + Ubiquinone-8 [cytosol] → 2 H+ [periplasm] + Ubiquinol-8 [cytosol]. hydrogenase (ubiquinone-8: 2 protons), periplasmatic, no gene assigned.
- H+ + NADH + Ubiquinone-8 → NAD+ + Ubiquinol-8 in the cytosol. NADH dehydrogenase (ubiquinone-8 ) (EC 1.6.5.3), encoded by WP_000211053.1 or SA17_RS20645.
- 4.5 H+ [cytosol] + NADH [cytosol] + Ubiquinone-8 [cytosol] → 3.5 H+ [periplasm] + NAD+ [cytosol] + Ubiquinol-8 [cytosol]. NADH dehydrogenase (ubiquinone-8 & 3.5 protons), periplasmatic, no gene assigned.
- 2 H+ [cytosol] + Nitrate [cytosol] + Ubiquinol-8 [cytosol] → H2O [cytosol] + 2 H+ [periplasm] + Nitrite [cytosol] + Ubiquinone-8 [cytosol]. Nitrate reductase (Ubiquinol-8), periplasmatic, no gene assigned.
- 6 Ferricytochrome c + 2 H2O + Ammonium ⇌ 6 Ferrocytochrome C + 8 H+ + Nitrite in the cytosol. Cytochrome c nitrite reductase (EC 1.7.2.2), encoded by SA17_RS25290.
- Nitrate [periplasm] + Ubiquinol-8 [cytosol] → H2O [periplasm] + Nitrite [periplasm] + Ubiquinone-8 [cytosol]. Respiratory nitrate reductase, periplasmic (Ubiquinol), periplasmatic, no gene assigned.
- 2 H+ [periplasm] + 3 Menaquinol 8 [cytosol] + Nitrite [periplasm] → 2 H2O [periplasm] + 3 Menaquinone 8 [cytosol] + Ammonium [periplasm]. Ammonia-forming cytochrome c nitrite reductase, periplasmic (Menaquinol), periplasmatic, no gene assigned.
- Hydrogen [cytosol] + 2 H+ [cytosol] + Menaquinone 8 [cytosol] → 2 H+ [periplasm] + Menaquinol 8 [cytosol]. Hydrogenase (menaquinone8: 2 protons), periplasmatic, no gene assigned.
- 4 H+ [cytosol] + Menaquinol 8 [cytosol] + 0.5 O2 [cytosol] → H2O [cytosol] + 4 H+ [periplasm] + Menaquinone 8 [cytosol]. Cytochrome oxidase, proton pump (Menaquinol), periplasmatic, no gene assigned.
- H+ + Menaquinone 8 + NADH → Menaquinol 8 + NAD+ in the cytosol. NADH dehydrogenase (menaquinone-8 & 0 protons) (EC 1.6.5.3), encoded by SA17_RS20645 or WP_000211053.1.
- 2 H+ [cytosol] + Menaquinol 8 [cytosol] + 0.5 O2 [cytosol] → H2O [cytosol] + 2 H+ [periplasm] + Menaquinone 8 [cytosol]. cytochrome oxidase bd (menaquinol-8: 2 protons), periplasmatic, no gene assigned.
- Dimethyl sulfoxide + Menaquinol 8 → Dimethyl sulfide + H2O + Menaquinone 8 in the cytosol. Dimethyl sulfoxide reductase (Menaquinol 8) (EC 1.8.5.3), encoded by (SA17_RS21030 or SA17_RS25185 or SA17_RS10670) and (SA17_RS25180 or SA17_RS10675) and (SA17_RS26655 or SA17_RS10680 or SA17_RS25175).
- Dimethyl sulfoxide [periplasm] + Menaquinol 8 [cytosol] → Dimethyl sulfide [periplasm] + H2O [periplasm] + Menaquinone 8 [cytosol]. Dimethyl sulfoxide reductase (Menaquinol), periplasmatic, no gene assigned.
- 2 H+ [cytosol] + Menaquinol 8 [cytosol] + Nitrate [cytosol] → H2O [cytosol] + 2 H+ [periplasm] + Menaquinone 8 [cytosol] + Nitrite [cytosol]. Nitrate reductase (Menaquinol-8), periplasmatic, no gene assigned.
- Menaquinol 8 [cytosol] + Nitrate [periplasm] → H2O [periplasm] + Menaquinone 8 [cytosol] + Nitrite [periplasm]. Respiratory nitrate reductase, periplasmic (Menaquinol), periplasmatic, no gene assigned.
- 2 H+ [periplasm] + Nitrite [periplasm] + 3 Ubiquinol-8 [cytosol] → 2 H2O [periplasm] + Ammonium [periplasm] + 3 Ubiquinone-8 [cytosol]. Ammonia-forming cytochrome c nitrite reductase, periplasmic (Ubiquinol), periplasmatic, no gene assigned.
- H+ + Menaquinol 8 + Trimethylamine N-oxide → H2O + Menaquinone 8 + trimethylamine in the cytosol. Trimethylamine N-oxide reductase (menaquinol 8) (EC 1.6.6.9), encoded by (SA17_RS10680 or SA17_RS26655 or SA17_RS25175) and (SA17_RS10675 or SA17_RS25180) and (SA17_RS25185 or SA17_RS21030 or SA17_RS10670).
- H+ [periplasm] + Menaquinol 8 [cytosol] + Trimethylamine N-oxide [periplasm] → H2O [periplasm] + Menaquinone 8 [cytosol] + trimethylamine [periplasm]. Trimethylamine N-oxide reductase menaquinol 8 (extracellular) irreversible, periplasmatic, no gene assigned.
- 2-Demethylmenaquinol 8 [cytosol] + H+ [periplasm] + Trimethylamine N-oxide [periplasm] ⇌ 2-Demethylmenaquinone 8 [cytosol] + H2O [periplasm] + trimethylamine [periplasm]. Trimethylamine N-oxide reductase demethylmenaquinol 8 (extracellular), periplasmatic, no gene assigned.
- 2-Demethylmenaquinone 8 + Hydrogen → 2-Demethylmenaquinol 8 in the cytosol. Hydrogenase (Demethylmenaquinone-8: 2 protons) (EC 1.12.99.6), encoded by (SA17_RS15360 or SA17_RS08640 or SA17_RS19865) and (SA17_RS19860 or SA17_RS15365 or SA17_RS08655).
- 2-Demethylmenaquinol 8 + Dimethyl sulfoxide → 2-Demethylmenaquinone 8 + Dimethyl sulfide + H2O in the cytosol. Dimethyl sulfoxide reductase (Demethylmenaquinol 8) (EC 1.8.5.3), encoded by (SA17_RS25180 or SA17_RS10675) and (SA17_RS10680 or SA17_RS26655 or SA17_RS25175) and (SA17_RS10670 or SA17_RS21030 or SA17_RS25185).
- 2-Demethylmenaquinone 8 + H+ + NADH → 2-Demethylmenaquinol 8 + NAD+ in the cytosol. NADH dehydrogenase (demethylmenaquinone-8 & 0 protons) (EC 1.6.5.3), encoded by SA17_RS20645 or WP_000211053.1.
- 2-Demethylmenaquinol 8 [cytosol] + Dimethyl sulfoxide [periplasm] → 2-Demethylmenaquinone 8 [cytosol] + Dimethyl sulfide [periplasm] + H2O [periplasm]. Dimethyl sulfoxide reductase (2-demethylmenaquinone), periplasmatic, no gene assigned.
- 2-Demethylmenaquinol 8 + H+ + Trimethylamine N-oxide → 2-Demethylmenaquinone 8 + H2O + trimethylamine in the cytosol. Trimethylamine N-oxide reductase (demethylmenaquinol 8) (EC 1.6.6.9), encoded by (SA17_RS25185 or SA17_RS21030 or SA17_RS10670) and (SA17_RS26655 or SA17_RS10680 or SA17_RS25175) and (SA17_RS25180 or SA17_RS10675).
- Glycerol 3-phosphate + Chinone ⇌ Dihydroxyacetone phosphate + Hydroquinone in the cytosol. sn-glycerol 3-phosphate:quinone oxidoreductase, encoded by WP_000448178.1.

Genes: SA17_RS21030, SA17_RS25185, SA17_RS10670, SA17_RS25180, SA17_RS10675, SA17_RS26655, SA17_RS10680, SA17_RS25175, SA17_RS11140, SA17_RS17740, WP_000796301.1, SA17_RS23195, SA17_RS15360, SA17_RS08640, SA17_RS19865, SA17_RS19860, SA17_RS15365, SA17_RS08655, SA17_RS20645, WP_000211053.1, SA17_RS25290, WP_000448178.1